One subsystem of ST32116_grampos_2022gapclosed (jeremymchacon/comets_protocols), a genome-scale metabolic model of an organism or community that the file does not name: 4 reactions and 12 genes.
The model file names no subsystems; reactions are grouped by the subsystem or pathway that their identifiers have in BiGG, VMH, KEGG or MetaCyc, so a group may be only a fragment of its pathway.

1. L-arginine transport via ABC system, EC 3.6.3.21
   ATP [cytosol] + H2O [cytosol] + L-Arginine [extracellular space] -> ADP [cytosol] + L-Arginine [cytosol] + H+ [cytosol] + Phosphate [cytosol]
   Genes: G_ST2774274604 or (G_ST2774270202 and ST2774275597)

2. L-lysine transport via ABC system, EC 3.6.3.21
   ATP [cytosol] + H2O [cytosol] + L-Lysine [extracellular space] -> ADP [cytosol] + H+ [cytosol] + L-Lysine [cytosol] + Phosphate [cytosol]
   Genes: ST2774274604

3. Raffinose transport via ABC system (import)
   ATP [cytosol] + H2O [cytosol] + Raffinose [extracellular space] -> ADP [cytosol] + H+ [cytosol] + Phosphate [cytosol] + Raffinose [cytosol]
   Genes: G_ST2774272042 and ST2774272043

4. L-threonine transport via ABC system
   ATP [cytosol] + H2O [cytosol] + L-Threonine [extracellular space] -> ADP [cytosol] + H+ [cytosol] + Phosphate [cytosol] + L-Threonine [cytosol]
   Genes: (G_ST2774271768 and ST2774271769) or (G_ST2774271725 and ST2774271765 and ST2774271766 and ST2774271768)

Genes: G_ST2774274604, G_ST2774270202, ST2774275597, ST2774274604, G_ST2774272042, ST2774272043, G_ST2774271768, ST2774271769, G_ST2774271725, ST2774271765, ST2774271766, ST2774271768

Subsystem: ATP-driven transport